coumarins biosynthesis (engineered) in an organism or community that the file does not name
Subsystem of GCA_000012845.1 (dienerlab/2026_strain_course), a genome-scale metabolic model of an organism or community that the file does not name. It holds 6 reactions and 4 genes.

- L-Phenylalanine → NH3 + (E)-Cinnamate in the cytosol. L-phenylalanine ammonia-lyase (trans-cinnamate-forming) (EC 4.3.1.23, 4.3.1.25), encoded by CP000140_1_3687. KEGG R00697; MetaNetX MNXR106649.
- L-Tyrosine → NH3 + 4-Coumarate in the cytosol. L-tyrosine ammonia-lyase (trans-p-hydroxycinnamate-forming) (EC 4.3.1.23, 4.3.1.25), encoded by CP000140_1_3687. KEGG R00737; MetaNetX MNXR106661.
- S-Adenosyl-L-methionine + Caffeoyl-CoA ⇌ H+ + S-Adenosyl-homocysteine + Feruloyl-CoA in the cytosol. S-Adenosyl-L-methionine:caffeoyl-CoA 3-O-methyltransferase (EC 2.1.1.104), encoded by CP000140_1_3331. KEGG R01942; MetaNetX MNXR107243.
- S-Adenosyl-L-methionine + 5-Hydroxyferuloyl-CoA ⇌ 2 H+ + S-Adenosyl-homocysteine + Sinapoyl-CoA in the cytosol. S-adenosyl-L-methionine:caffeoyl-CoA 3-O-methyltransferase (EC 2.1.1.104), encoded by CP000140_1_3331. KEGG R06578; MetaNetX MNXR110365.
- L-Dopa → NH3 + Caffeate in the cytosol. 3,4-Dihydroxy-L-phenylalanine ammonia-lyase (EC 4.3.1.23, 4.3.1.25), encoded by CP000140_1_3687. MetaNetX MNXR119053.
- ATP + CoA + Ferulate → H+ + AMP + PPi + Feruloyl-CoA in the cytosol. Ferulate:CoA ligase (AMP-forming) (EC 6.2.1.34), encoded by CP000140_1_1835 or CP000140_1_2794. KEGG R02194; MetaNetX MNXR99582.

Genes: CP000140_1_3687, CP000140_1_3331, CP000140_1_1835, CP000140_1_2794